One subsystem of EMBL GEMs Lactobacillus acidophilus NCFM, a genome-scale metabolic model of Lactobacillus acidophilus NCFM: 18 reactions and 26 genes.
The model file names no subsystems; reactions are grouped by the subsystem or pathway that their identifiers have in BiGG, VMH, KEGG or MetaCyc, so a group may be only a fragment of its pathway.

1. Alcohol dehydrogenase (ethanol, NADP), EC 1.1.1.1, 1.1.1.184, 1.1.1.2
   Ethanol + Nicotinamide adenine dinucleotide phosphate <-> Acetaldehyde + H+ + Nicotinamide adenine dinucleotide phosphate - reduced  (cytosol)
   Genes: YP_193989.1

2. Enolase, EC 4.2.1.11
   D-Glycerate 2-phosphate <-> H2O + Phosphoenolpyruvate  (cytosol)
   Genes: YP_193779.1

3. Pyruvate kinase, EC 2.7.1.40
   ADP + H+ + Phosphoenolpyruvate -> ATP + Pyruvate  (cytosol)
   Genes: YP_193840.1

4. L-lactate dehydrogenase, EC 1.1.1.27
   L-Lactate + Nicotinamide adenine dinucleotide <-> H+ + Nicotinamide adenine dinucleotide - reduced + Pyruvate  (cytosol)
   Genes: YP_193195.1 or YP_194444.1

5. Phosphoglycerate mutase, EC 5.4.2.12
   D-Glycerate 2-phosphate <-> 3-Phospho-D-glycerate  (cytosol)
   Genes: YP_193112.1 or YP_193262.1 or YP_193376.1 or YP_193411.1 or YP_193716.1

6. Phosphoglycerate kinase, EC 2.7.2.3
   3-Phospho-D-glycerate + ATP <-> 3-Phospho-D-glyceroyl phosphate + ADP  (cytosol)
   Genes: YP_193605.1

7. Glyceraldehyde-3-phosphate dehydrogenase, EC 1.2.1.59
   Glyceraldehyde 3-phosphate + Nicotinamide adenine dinucleotide + Phosphate <-> 3-Phospho-D-glyceroyl phosphate + H+ + Nicotinamide adenine dinucleotide - reduced  (cytosol)
   Genes: YP_193604.1

8. Fructose-bisphosphate aldolase, EC 4.1.2.13
   D-Fructose 1,6-bisphosphate <-> Dihydroxyacetone phosphate + Glyceraldehyde 3-phosphate  (cytosol)
   Genes: YP_194445.1

9. Triose-phosphate isomerase, EC 5.3.1.1
   Dihydroxyacetone phosphate <-> Glyceraldehyde 3-phosphate  (cytosol)
   Genes: YP_193605.1 or YP_193606.1

10. Glucose-6-phosphate phosphatase, EC 3.1.3.9
   D-Glucose 6-phosphate + H2O -> D-Glucose + Phosphate  (cytosol)
   Genes: YP_192987.1 or YP_193505.1

11. Hexokinase (D-glucose:ATP), EC 2.7.1.2
   ATP + D-Glucose -> ADP + D-Glucose 6-phosphate + H+  (cytosol)
   Genes: YP_194224.1

12. Glucose-6-phosphate isomerase, EC 5.3.1.9
   D-Glucose 6-phosphate <-> D-Fructose 6-phosphate  (cytosol)
   Genes: YP_193651.1

13. Phosphofructokinase, EC 2.7.1.11
   ATP + D-Fructose 6-phosphate -> ADP + D-Fructose 1,6-bisphosphate + H+  (cytosol)
   Genes: YP_193839.1

14. 1,4-alpha-glucan branching enzyme (glycogen -> bglycogen), EC 2.4.1.18
   Glycogen -> Branching glycogen  (cytosol)
   Genes: YP_193587.1

15. Glycogen phosphorylase, EC 2.4.1.1
   Branching glycogen + Phosphate -> D-Glucose 1-phosphate  (cytosol)
   Genes: YP_193591.1

16. Glucose-1-phosphate adenylyltransferase, EC 2.7.7.27
   ATP + D-Glucose 1-phosphate + H+ -> ADPglucose + Diphosphate  (cytosol)
   Genes: YP_193535.1 or YP_193588.1 or YP_193589.1

17. Glycogen synthase (ADPGlc), EC 2.4.1.21
   ADPglucose -> ADP + Glycogen + H+  (cytosol)
   Genes: YP_193432.1 or YP_193590.1

18. Glycogen phosphorylase
   Glycogen + Phosphate -> D-Glucose 1-phosphate  (cytosol)
   Genes: YP_193587.1 or YP_193591.1

Subsystem: Glycolysis / Gluconeogenesis